AGORA 1.03 Nevskia ramosa DSM 11499: Thiamine metabolism
Organism: Nevskia ramosa DSM 11499
6 reactions and 11 genes.

reaction | equation | compartment | EC | gene rule | PMID
AHMMPS: 4-amino-5-hydroxymethyl-2-methylpyrimidine synthetase | 5-amino-1-(5-phospho-D-ribosyl)imidazole + H2O → 4-Amino-5-hydroxymethyl-2-methylpyrimidine + glycolaldehyde + 0.5 O2 + phosphate | cytosol | - | g.207204.CDS.3462 | -
PMPK: phosphomethylpyrimidine kinase | 4-Amino-2-methyl-5-phosphomethylpyrimidine + ATP → 2-Methyl-4-amino-5-hydroxymethylpyrimidine diphosphate + ADP | cytosol | 2.7.4.7 | g.207204.CDS.831 | -
TMPPP: thiamine-phosphate diphosphorylase | 2-Methyl-4-amino-5-hydroxymethylpyrimidine diphosphate + 4-Methyl-5-(2-phosphoethyl)-thiazole + H+ → Diphosphate + Thiamin monophosphate | cytosol | 2.5.1.3 | g.207204.CDS.206 | -
TMPK: thiamine-phosphate kinase | ATP + Thiamin monophosphate → ADP + Thiamine diphosphate | cytosol | 2.7.4.16 | g.207204.CDS.2767 | -
THZPSN: thiazole phosphate synthesis | ATP + L-cysteine + 1-deoxy-D-xylulose 5-phosphate + L-tyrosine → 4-Hydroxy-benzyl alcohol + 4-Methyl-5-(2-phosphoethyl)-thiazole + L-alanine + AMP + CO2 + H2O + H+ + Diphosphate | cytosol | - | g.207204.CDS.3156 and (g.207204.CDS.1593 or g.207204.CDS.2793) and (g.207204.CDS.619 or g.207204.CDS.3098 or g.207204.CDS.3315) and g.207204.CDS.3884 and unknown genes | -
TMK: thiamine kinase | ATP + Thiamin → ADP + H+ + Thiamin monophosphate | cytosol | 2.7.1.89 | - | -